Gut microbiome atlas model msp_0052: Citrate cycle (TCA cycle)
Organism: Blautia sp. CAG:257 (metagenomic species pangenome msp_0052)
9 reactions.
The model file names no subsystems; reactions are grouped by the subsystem or pathway that their identifiers have in BiGG, VMH, KEGG or MetaCyc, so a group may be only a fragment of its pathway.

- H+ + Oxalosuccinate → CO2 + 2-Oxoglutarate in the cytosol. Oxalosuccinate:NADP+ oxidoreductase (decarboxylating) (EC 1.1.1.42), no gene assigned.
- CoA + 2-Oxoglutarate + 2 Oxidizedferredoxin → CO2 + 2 H+ + Succinyl-CoA + 2 Reducedferredoxin in the cytosol. 2-oxoglutarate:ferredoxin oxidoreductase (decarboxylating) (EC 1.2.7.3), no gene assigned.
- ATP + Pyruvate + H2CO3 ⇌ ADP + Phosphate + Oxaloacetate + H+ in the cytosol. Pyruvate:carbon-dioxide ligase (ADP-forming) (EC 6.4.1.1), no gene assigned.
- H2O + Acetyl-CoA + Oxaloacetate → CoA + H+ + Citrate in the cytosol. Citrate oxaloacetate-lyase ((pro-3S)-CH2COO- -> acetyl-CoA) (EC 2.3.3.1, 2.3.3.3, 4.1.3.7), no gene assigned.
- Citrate ⇌ H2O + cis-Aconitate in the cytosol. citrate hydro-lyase (EC 4.2.1.3, 4.2.1.4), no gene assigned.
- Isocitrate ⇌ H2O + cis-Aconitate in the cytosol. isocitrate hydro-lyase (EC 4.2.1.3), no gene assigned.
- L-Malate ⇌ H2O + Fumarate in the cytosol. (S)-Malate hydro-lyase (EC 4.2.1.2), no gene assigned.
- Succinate + Q ⇌ Fumarate + QH2 in the cytosol. Succinate:ubiquinone oxidoreductase (EC 1.3.5.1), no gene assigned.
- NADPH + H+ + Oxalosuccinate → NADP + Isocitrate in the cytosol. Isocitrate:NADP+ oxidoreductase (decarboxylating) (EC 1.1.1.42), no gene assigned.